# 2-Oxocarboxylic acid metabolism - Methylosinus trichosporium
KEGG pathway mtw01210
Organism: Methylosinus trichosporium (Prokaryotes > Bacteria > Alphaproteobacteria > Methylosinus)
The steps and any description are KEGG's general ones. This genome's genes are matched to them by orthology.
Class: Pathway map

2-Oxocarboxylic acids, also called 2-oxo acids and alpha-keto acids, are the most elementary set of metabolites that includes pyruvate (2-oxopropanoate), 2-oxobutanoate, oxaloacetate (2-oxosuccinate) and 2-oxoglutarate. This diagram illustrates the architecture of chain extension and modification reaction modules for 2-oxocarboxylic acids. The chain extension module RM001 is a tricarboxylic pathway where acetyl-CoA derived carbon is used to extend the chain length by one. The chain modification modules RM002 (including RM032) and RM033, together with a reductive amination step (RC00006 or RC00036), generate basic and branched-chain amino acids, respectively. The modification module RM030 is used in the biosynthesis of glucosinolates, a class of plant secondary metabolites, for conversion to oxime followed by addition of thio-glucose moiety. Furthermore, the chain extension from 2-oxoadipate to 2-oxosuberate is followed by coenzyme B biosynthesis in methonogenic archaea.

Valine/isoleucine biosynthesis, pyruvate => valine / 2-oxobutanoate => isoleucine (module M00019, complete in this genome):
1. Pyruvate => (S)-2-Acetolactate. (S)-2-Acetolactate + CO2 <=> 2 Pyruvate (R00226, EC 2.2.1.6). Catalysed by acetolactate synthase I/II/III large subunit: CQW49_06820; acetolactate synthase I/III small subunit: CQW49_06815.
2. (S)-2-Acetolactate <=> 3-Hydroxy-3-methyl-2-oxobutanoic acid (R05071, EC 1.1.1.86). Catalysed by ketol-acid reductoisomerase: CQW49_06800.
3. 3-Hydroxy-3-methyl-2-oxobutanoic acid => (R)-2,3-Dihydroxy-3-methylbutanoate. (R)-2,3-Dihydroxy-3-methylbutanoate + NADP+ <=> 3-Hydroxy-3-methyl-2-oxobutanoic acid + NADPH + H+ (R04440, EC 1.1.1.86). Catalysed by ketol-acid reductoisomerase: CQW49_06800.
* Alternative to steps 2-3: (S)-2-Acetolactate => (R)-2,3-Dihydroxy-3-methylbutanoate. (R)-2,3-Dihydroxy-3-methylbutanoate + NADP+ <=> (S)-2-Acetolactate + NADPH + H+ (R04439, EC 1.1.1.86). Catalysed by ketol-acid reductoisomerase: CQW49_06800.
4. (R)-2,3-Dihydroxy-3-methylbutanoate => 3-Methyl-2-oxobutanoic acid. (R)-2,3-Dihydroxy-3-methylbutanoate <=> 3-Methyl-2-oxobutanoic acid + H2O (R04441, EC 4.2.1.9). Catalysed by dihydroxy-acid dehydratase: CQW49_03905.
5. 3-Methyl-2-oxobutanoic acid <=> L-Valine. L-Valine + 2-Oxoglutarate <=> 3-Methyl-2-oxobutanoic acid + L-Glutamate (R01214, EC 2.6.1.42). Catalysed by branched-chain amino acid aminotransferase: CQW49_02780.
6. New starting compound: 2-Oxobutanoate => (S)-2-Aceto-2-hydroxybutanoate. Pyruvate + 2-Oxobutanoate <=> (S)-2-Aceto-2-hydroxybutanoate + CO2 (R08648, EC 2.2.1.6). Catalysed by acetolactate synthase I/II/III large subunit: CQW49_06820; acetolactate synthase I/III small subunit: CQW49_06815.
7. (S)-2-Aceto-2-hydroxybutanoate <=> (R)-3-Hydroxy-3-methyl-2-oxopentanoate (R05069, EC 1.1.1.86). Catalysed by ketol-acid reductoisomerase: CQW49_06800.
8. (R)-3-Hydroxy-3-methyl-2-oxopentanoate => (R)-2,3-Dihydroxy-3-methylpentanoate. (R)-2,3-Dihydroxy-3-methylpentanoate + NADP+ <=> (R)-3-Hydroxy-3-methyl-2-oxopentanoate + NADPH + H+ (R05068, EC 1.1.1.86). Catalysed by ketol-acid reductoisomerase: CQW49_06800.
9. (R)-2,3-Dihydroxy-3-methylpentanoate => (S)-3-Methyl-2-oxopentanoic acid. (R)-2,3-Dihydroxy-3-methylpentanoate <=> (S)-3-Methyl-2-oxopentanoic acid + H2O (R05070, EC 4.2.1.9). Catalysed by dihydroxy-acid dehydratase: CQW49_03905.
10. (S)-3-Methyl-2-oxopentanoic acid <=> L-Isoleucine. L-Isoleucine + 2-Oxoglutarate <=> (S)-3-Methyl-2-oxopentanoic acid + L-Glutamate (R02199, EC 2.6.1.42). Catalysed by branched-chain amino acid aminotransferase: CQW49_02780.

Citrate cycle, first carbon oxidation, oxaloacetate => 2-oxoglutarate (module M00010, complete in this genome):
1. Oxaloacetate + Acetyl-CoA => Citrate. Citrate + CoA <=> Acetyl-CoA + H2O + Oxaloacetate (R00351, EC 2.3.3.1). Catalysed by citrate synthase: gltA (CQW49_04750).
2. Citrate => Isocitrate. Citrate <=> cis-Aconitate + H2O (R01325, EC 4.2.1.3). Catalysed by aconitate hydratase: acnA (CQW49_13135). Then: Isocitrate <=> cis-Aconitate + H2O (R01900, EC 4.2.1.3). Catalysed by aconitate hydratase: acnA. Alternatively: Citrate <=> Isocitrate (R01324, EC 4.2.1.3). Catalysed by aconitate hydratase: acnA.
3. Isocitrate => 2-Oxoglutarate. Isocitrate + NADP+ <=> Oxalosuccinate + NADPH + H+ (R01899, EC 1.1.1.42). Catalysed by isocitrate dehydrogenase: CQW49_01450. Then: Oxalosuccinate <=> 2-Oxoglutarate + CO2 (R00268, EC 1.1.1.42). Catalysed by isocitrate dehydrogenase: CQW49_01450. Alternatively: Isocitrate + NADP+ <=> 2-Oxoglutarate + CO2 + NADPH + H+ (R00267, EC 1.1.1.42). Catalysed by isocitrate dehydrogenase: CQW49_01450.

Ornithine biosynthesis, glutamate => ornithine (module M00028, complete in this genome):
1. L-Glutamate => N-Acetyl-L-glutamate. Acetyl-CoA + L-Glutamate <=> CoA + N-Acetyl-L-glutamate (R00259, EC 2.3.1.1). Catalysed by glutamate N-acetyltransferase / amino-acid N-acetyltransferase: CQW49_12715.
2. N-Acetyl-L-glutamate => N-Acetyl-L-glutamate 5-phosphate. ATP + N-Acetyl-L-glutamate <=> ADP + N-Acetyl-L-glutamate 5-phosphate (R02649, EC 2.7.2.8). Catalysed by acetylglutamate kinase: argB (CQW49_08615).
3. N-Acetyl-L-glutamate 5-phosphate => N-Acetyl-L-glutamate 5-semialdehyde. N-Acetyl-L-glutamate 5-semialdehyde + Orthophosphate + NADP+ <=> N-Acetyl-L-glutamate 5-phosphate + NADPH + H+ (R03443, EC 1.2.1.38). Catalysed by N-acetyl-gamma-glutamyl-phosphate reductase: argC (CQW49_20035).
4. N-Acetyl-L-glutamate 5-semialdehyde => N-Acetylornithine. N-Acetylornithine + 2-Oxoglutarate <=> N-Acetyl-L-glutamate 5-semialdehyde + L-Glutamate (R02283, EC 2.6.1.11). Catalysed by acetylornithine/N-succinyldiaminopimelate aminotransferase: CQW49_13060, CQW49_18255.
5. N-Acetylornithine => L-Ornithine. N-Acetylornithine + H2O <=> Acetate + L-Ornithine (R00669, EC 3.5.1.16). Catalysed by acetylornithine deacetylase: argE (CQW49_02995). Alternatively: N-Acetylornithine + L-Glutamate <=> L-Ornithine + N-Acetyl-L-glutamate (R02282, EC 2.3.1.35). Catalysed by glutamate N-acetyltransferase / amino-acid N-acetyltransferase: CQW49_12715.

Leucine biosynthesis, 2-oxoisovalerate => 2-oxoisocaproate (module M00432, complete in this genome):
1. 3-Methyl-2-oxobutanoic acid + Acetyl-CoA => alpha-Isopropylmalate. alpha-Isopropylmalate + CoA <=> Acetyl-CoA + 3-Methyl-2-oxobutanoic acid + H2O (R01213, EC 2.3.3.13). Catalysed by 2-isopropylmalate synthase: CQW49_13130, CQW49_16440.
2. alpha-Isopropylmalate => (2R,3S)-3-Isopropylmalate. alpha-Isopropylmalate <=> 2-Isopropylmaleate + H2O (R03968, EC 4.2.1.33). Catalysed by 3-isopropylmalate/(R)-2-methylmalate dehydratase large subunit: leuC (CQW49_15985); 3-isopropylmalate/(R)-2-methylmalate dehydratase small subunit: leuD (CQW49_13290). Then: (2R,3S)-3-Isopropylmalate <=> 2-Isopropylmaleate + H2O (R04001, EC 4.2.1.33). Catalysed by 3-isopropylmalate/(R)-2-methylmalate dehydratase large subunit: leuC; 3-isopropylmalate/(R)-2-methylmalate dehydratase small subunit: leuD.
3. (2R,3S)-3-Isopropylmalate => 4-Methyl-2-oxopentanoate. (2R,3S)-3-Isopropylmalate + NAD+ <=> (2S)-2-Isopropyl-3-oxosuccinate + NADH + H+ (R04426, EC 1.1.1.85). Catalysed by 3-isopropylmalate dehydrogenase: leuB (CQW49_18925). Then: 4-Methyl-2-oxopentanoate + CO2 <=> (2S)-2-Isopropyl-3-oxosuccinate (R01652). Non-enzymatic.

Ectoine biosynthesis, aspartate => ectoine (module M00033, partly present):
1. L-Aspartate => 4-Phospho-L-aspartate. ATP + L-Aspartate <=> ADP + 4-Phospho-L-aspartate (R00480, EC 2.7.2.4). Catalysed by aspartate kinase: CQW49_02240.
2. 4-Phospho-L-aspartate => L-Aspartate 4-semialdehyde. L-Aspartate 4-semialdehyde + Orthophosphate + NADP+ <=> 4-Phospho-L-aspartate + NADPH + H+ (R02291, EC 1.2.1.11). Catalysed by aspartate-semialdehyde dehydrogenase: CQW49_17770.
3. L-Aspartate 4-semialdehyde => L-2,4-Diaminobutanoate. L-Glutamate + L-Aspartate 4-semialdehyde <=> 2-Oxoglutarate + L-2,4-Diaminobutanoate (R06977, EC 2.6.1.76). Catalysed by diaminobutyrate-2-oxoglutarate transaminase: CQW49_03170, CQW49_23395.
4. L-2,4-Diaminobutanoate => N(gamma)-Acetyldiaminobutyrate. Reaction R06978. No gene is listed for this step.
5. N(gamma)-Acetyldiaminobutyrate => Ectoine. Reaction R06979. No gene is listed for this step.

Isoleucine biosynthesis, pyruvate => 2-oxobutanoate (module M00535, partly present):
1. Pyruvate => (R)-2-Methylmalate. Reaction R07399. No gene is listed for this step.
2. (R)-2-Methylmalate => 2-Methylmaleate. (R)-2-Methylmalate <=> 2-Methylmaleate + H2O (R03896, EC 4.2.1.35). Catalysed by 3-isopropylmalate/(R)-2-methylmalate dehydratase large subunit: leuC; 3-isopropylmalate/(R)-2-methylmalate dehydratase small subunit: leuD.
3. 2-Methylmaleate => D-erythro-3-Methylmalate. 2-Methylmaleate + H2O <=> D-erythro-3-Methylmalate (R03898, EC 4.2.1.35). Catalysed by 3-isopropylmalate/(R)-2-methylmalate dehydratase large subunit: leuC; 3-isopropylmalate/(R)-2-methylmalate dehydratase small subunit: leuD.
4. D-erythro-3-Methylmalate => 2-Oxobutanoate. 2-Oxobutanoate + CO2 + NADH + H+ <=> D-erythro-3-Methylmalate + NAD+ (R00994, EC 1.1.1.85). Catalysed by 3-isopropylmalate dehydrogenase: leuB.

Further reactions:
* Links 2-Oxoglutarate + L-Phenylalanine and L-Glutamate + Phenylpyruvate. L-Phenylalanine + 2-Oxoglutarate <=> Phenylpyruvate + L-Glutamate (R00694, EC 2.6.1.1). Catalysed by aspartate aminotransferase: CQW49_01260.
* Links 2-Oxoglutarate + L-Tyrosine and L-Glutamate + 3-(4-Hydroxyphenyl)pyruvate. L-Tyrosine + 2-Oxoglutarate <=> 3-(4-Hydroxyphenyl)pyruvate + L-Glutamate (R00734, EC 2.6.1.1). Catalysed by aspartate aminotransferase: CQW49_01260.
* 2-Oxoglutarate => Succinyl-CoA. 2-Oxoglutarate + CoA + NAD+ <=> Succinyl-CoA + CO2 + NADH + H+ (R08549, EC 1.2.1.105). Catalysed by 2-oxoglutarate dehydrogenase E1 component: sucA (CQW49_16390); dihydrolipoyl dehydrogenase: lpdA (CQW49_06860), CQW49_12115; 2-oxoglutarate dehydrogenase E2 component (dihydrolipoamide succinyltransferase): CQW49_16395.
* 2-Oxoadipate => Glutaryl-CoA. 2-Oxoadipate + CoA + NAD+ <=> Glutaryl-CoA + CO2 + NADH + H+ (R01933, EC 1.2.1.-). Catalysed by dihydrolipoyl dehydrogenase: lpdA, CQW49_12115; 2-oxoglutarate dehydrogenase E2 component (dihydrolipoamide succinyltransferase): CQW49_16395.
* Pyruvate => Acetyl-CoA. Pyruvate + CoA + NAD+ <=> Acetyl-CoA + CO2 + NADH + H+ (R00209, EC 1.2.1.104). Catalysed by pyruvate dehydrogenase E1 component subunit alpha: pdhA (CQW49_01950); pyruvate dehydrogenase E1 component subunit beta: CQW49_01945; dihydrolipoyl dehydrogenase: lpdA, CQW49_12115; pyruvate dehydrogenase E2 component (dihydrolipoyllysine-residue acetyltransferase): CQW49_01940.
* 3-Methyl-2-oxobutanoic acid => 2-Methylpropanoyl-CoA. 3-Methyl-2-oxobutanoic acid + CoA + NAD+ <=> 2-Methylpropanoyl-CoA + CO2 + NADH + H+ (R01210, EC 1.2.1.25). Catalysed by 2-oxoisovalerate dehydrogenase E1 component subunit alpha: pdhA (CQW49_06725); 2-oxoisovalerate dehydrogenase E1 component subunit beta: CQW49_06730; dihydrolipoyl dehydrogenase: lpdA, CQW49_12115; 2-oxoisovalerate dehydrogenase E2 component (dihydrolipoyl transacylase): CQW49_06735.
* 2-Oxobutanoate <=> (S)-2-Aminobutanoate. (S)-2-Aminobutanoate + 2-Oxoglutarate <=> 2-Oxobutanoate + L-Glutamate (R10991, EC 2.6.1.42). Catalysed by branched-chain amino acid aminotransferase: CQW49_02780.
* (S)-3-Methyl-2-oxopentanoic acid => (S)-2-Methylbutanoyl-CoA. (S)-3-Methyl-2-oxopentanoic acid + CoA + NAD+ <=> (S)-2-Methylbutanoyl-CoA + CO2 + NADH + H+ (R03171, EC 1.2.1.25). Catalysed by 2-oxoisovalerate dehydrogenase E1 component subunit alpha: pdhA; 2-oxoisovalerate dehydrogenase E1 component subunit beta: CQW49_06730; dihydrolipoyl dehydrogenase: lpdA, CQW49_12115; 2-oxoisovalerate dehydrogenase E2 component (dihydrolipoyl transacylase): CQW49_06735.
* Oxaloacetate <=> L-Aspartate. L-Aspartate + 2-Oxoglutarate <=> Oxaloacetate + L-Glutamate (R00355, EC 2.6.1.1). Catalysed by aspartate aminotransferase: CQW49_01260.
* alpha-Isopropylmalate => (2R,3S)-3-Isopropylmalate. (2R,3S)-3-Isopropylmalate <=> alpha-Isopropylmalate (R10170, EC 4.2.1.33). Catalysed by 3-isopropylmalate/(R)-2-methylmalate dehydratase large subunit: leuC; 3-isopropylmalate/(R)-2-methylmalate dehydratase small subunit: leuD.
* (2R,3S)-3-Isopropylmalate => 4-Methyl-2-oxopentanoate. (2R,3S)-3-Isopropylmalate + NAD+ <=> 4-Methyl-2-oxopentanoate + CO2 + NADH + H+ (R10052, EC 1.1.1.85). Catalysed by 3-isopropylmalate dehydrogenase: leuB.
* 4-Methyl-2-oxopentanoate <=> L-Leucine. L-Leucine + 2-Oxoglutarate <=> 4-Methyl-2-oxopentanoate + L-Glutamate (R01090, EC 2.6.1.42). Catalysed by branched-chain amino acid aminotransferase: CQW49_02780.
* 4-Methyl-2-oxopentanoate => 3-Methylbutanoyl-CoA. 4-Methyl-2-oxopentanoate + CoA + NAD+ <=> 3-Methylbutanoyl-CoA + CO2 + NADH + H+ (R01651, EC 1.2.1.25). Catalysed by 2-oxoisovalerate dehydrogenase E1 component subunit alpha: pdhA; 2-oxoisovalerate dehydrogenase E1 component subunit beta: CQW49_06730; dihydrolipoyl dehydrogenase: lpdA, CQW49_12115; 2-oxoisovalerate dehydrogenase E2 component (dihydrolipoyl transacylase): CQW49_06735.
* L-Alanine <=> Pyruvate. L-Alanine + Glyoxylate <=> Pyruvate + Glycine (R00369, EC 2.6.1.44). Catalysed by alanine-glyoxylate transaminase / serine-glyoxylate transaminase / serine-pyruvate transaminase: CQW49_12200.
* 2-(2'-Methylthio)ethylmalic acid <=> 3-(2'-Methylthio)ethylmalic acid (R08620, EC 4.2.1.170). Catalysed by 3-isopropylmalate/(R)-2-methylmalate dehydratase large subunit: leuC.
* Links 2-Oxo-5-methylthiopentanoic acid and Homomethionine. 2-Oxo-5-methylthiopentanoic acid + L-Amino acid <=> Homomethionine + 2-Oxo acid (R08622, EC 2.6.1.-). Catalysed by branched-chain amino acid aminotransferase: CQW49_02780.
* 2-(3'-Methylthio)propylmalic acid <=> 3-(3'-Methylthio)propylmalic acid (R08624, EC 4.2.1.170). Catalysed by 3-isopropylmalate/(R)-2-methylmalate dehydratase large subunit: leuC.
* Links 2-Oxo-6-methylthiohexanoic acid and Dihomomethionine. 2-Oxo-6-methylthiohexanoic acid + L-Amino acid <=> Dihomomethionine + 2-Oxo acid (R08626, EC 2.6.1.-). Catalysed by branched-chain amino acid aminotransferase: CQW49_02780.
* 2-(4'-Methylthio)butylmalic acid <=> 3-(4'-Methylthio)butylmalic acid (R08628, EC 4.2.1.170). Catalysed by 3-isopropylmalate/(R)-2-methylmalate dehydratase large subunit: leuC.
* 2-(5'-Methylthio)pentylmalic acid <=> 3-(5'-Methylthio)pentylmalic acid (R08634, EC 4.2.1.170). Catalysed by 3-isopropylmalate/(R)-2-methylmalate dehydratase large subunit: leuC.
* 2-(6'-Methylthio)hexylmalic acid <=> 3-(6'-Methylthio)hexylmalic acid (R08641, EC 4.2.1.170). Catalysed by 3-isopropylmalate/(R)-2-methylmalate dehydratase large subunit: leuC.
* 2-(7'-Methylthio)heptylmalic acid <=> 3-(7'-Methylthio)heptylmalic acid (R08645, EC 4.2.1.170). Catalysed by 3-isopropylmalate/(R)-2-methylmalate dehydratase large subunit: leuC.

Modules complete in this genome:
* Valine/isoleucine biosynthesis, pyruvate => valine / 2-oxobutanoate => isoleucine (M00019)
* Ornithine biosynthesis, glutamate => ornithine (M00028)
* Citrate cycle, first carbon oxidation, oxaloacetate => 2-oxoglutarate (M00010)
* Citrate cycle, second carbon oxidation, 2-oxoglutarate => oxaloacetate (M00011)
* Leucine biosynthesis, 2-oxoisovalerate => 2-oxoisocaproate (M00432)
* Pyruvate oxidation, pyruvate => acetyl-CoA (M00307)
